Path2Models BMID000000142319: Streptomycin biosynthesis
Organism: alpha proteobacterium HIMB59
4 reactions and 4 genes.
The model assigns no subsystems; reactions are grouped by the KEGG pathway of their KEGG reaction, so a group may be only a fragment of its pathway. Arrows are two-way because the pipeline did not curate directions.

- H2O + 1D-myo-inositol 3-phosphate(2-) <=> myo-inositol + phosphate in the intracellular. 1D-myo-Inositol 3-phosphate phosphohydrolase (EC 3.1.3.25), encoded by HIMB59_00000510.
- H(+) + NADH(2-) + 2,4,6/3,5-pentahydroxycyclohexanone <=> myo-inositol + NAD(+) in the intracellular. myo-Inositol:NAD+ 2-oxidoreductase (EC 1.1.1.18), encoded by HIMB59_00006630.
- H2O + dTDP-4-dehydro-6-deoxy-alpha-D-glucose <=> dTDP-alpha-D-glucose in the intracellular. dTDPglucose 4,6-hydro-lyase (EC 4.2.1.46), encoded by HIMB59_00002770.
- H(+) + diphosphate(3-) + dTDP-alpha-D-glucose <=> H(+) + dTTP(3-) + alpha-D-glucose 1-phosphate(2-) in the intracellular. dTTP:alpha-D-glucose-1-phosphate thymidylyltransferase (EC 2.7.7.24, 2.7.7.33), encoded by HIMB59_00001230.